Arginine and proline metabolism in Bacteroides stercoris ATCC 43183
Subsystem of EMBL GEMs Bacteroides stercoris ATCC 43183, a genome-scale metabolic model of Bacteroides stercoris ATCC 43183. It holds 19 reactions and 15 genes.
The model file names no subsystems; reactions are grouped by the subsystem or pathway that their identifiers have in BiGG, VMH, KEGG or MetaCyc, so a group may be only a fragment of its pathway.

1. Acetylornithine deacetylase, EC 3.5.1.16
   N2-Acetyl-L-ornithine + H2O -> Acetate + Ornithine  (cytosol)
   Genes: BACSTE_RS11205 [WP_005656129_1]

2. Ornithine carbamoyltransferase, EC 2.1.3.3
   Carbamoyl phosphate + Ornithine <-> L-Citrulline + H+ + Phosphate  (cytosol)
   Genes: BACSTE_RS11735 [WP_005656370_1]

3. Argininosuccinate synthase, EC 6.3.4.5
   L-Aspartate + ATP + L-Citrulline -> AMP + N(omega)-(L-Arginino)succinate + H+ + Diphosphate  (cytosol)
   Genes: WP_005652820.1

4. Argininosuccinate lyase, EC 4.3.2.1
   N(omega)-(L-Arginino)succinate <-> L-Arginine + Fumarate  (cytosol)
   Genes: argH [WP_005652845_1]

5. Arginine decarboxylase, EC 4.1.1.19
   L-Arginine + H+ -> Agmatine + CO2  (cytosol)
   Genes: speA [WP_005656024_1]

6. Acetylornithine transaminase, EC 2.6.1.11
   N2-Acetyl-L-ornithine + 2-Oxoglutarate <-> N-Acetyl-L-glutamate 5-semialdehyde + L-Glutamate  (cytosol)
   Genes: BACSTE_RS02885 [WP_005652826_1]

7. N-acetyl-g-glutamyl-phosphate reductase, EC 1.2.1.38
   N-Acetyl-L-glutamate 5-semialdehyde + NADP+ + Phosphate <-> N-Acetyl-L-glutamyl 5-phosphate + H+ + NADPH  (cytosol)
   Genes: argC [WP_005652824_1]

8. N-acetylornithine deacetylase
   N-Acetyl-L-glutamate 5-semialdehyde + H2O -> Acetate + L-Glutamate 5-semialdehyde  (cytosol)
   Genes: BACSTE_RS11205 [WP_005656129_1]

9. L-glutamate 5-semialdehyde dehydratase (spontaneous)
   L-Glutamate 5-semialdehyde -> 1-Pyrroline-5-carboxylate + H+ + H2O  (cytosol)
   Genes: none (spontaneous)

10. Pyrroline-5-carboxylate reductase, EC 1.5.1.2
   1-Pyrroline-5-carboxylate + 2 H+ + NADPH -> NADP+ + L-Proline  (cytosol)
   Genes: proC [WP_005652827_1]

11. Pyrroline-5-carboxylate reductase(nadh), EC 1.5.99.8
   1-Pyrroline-5-carboxylate + 2 H+ + NADH -> NAD+ + L-Proline  (cytosol)
   Genes: proC [WP_005652827_1]

12. N-acetylglutamate synthase, EC 2.3.1.1
   Acetyl-CoA + L-Glutamate -> N-Acetyl-L-glutamate + CoA + H+  (cytosol)
   Genes: BACSTE_RS02070 [WP_005652493_1]

13. Acetylglutamate kinase, EC 2.7.2.8
   N-Acetyl-L-glutamate + ATP -> N-Acetyl-L-glutamyl 5-phosphate + ADP  (cytosol)
   Genes: argB [WP_005656026_1]

14. Glutamate 5-kinase, EC 2.7.2.11
   ATP + L-Glutamate -> ADP + L-Glutamate 5-phosphate  (cytosol)
   Genes: proB [WP_005656374_1]

15. Glutamate-5-semialdehyde dehydrogenase, EC 1.2.1.41
   L-Glutamate 5-phosphate + H+ + NADPH -> L-Glutamate 5-semialdehyde + NADP+ + Phosphate  (cytosol)
   Genes: BACSTE_RS11740 [WP_005656372_1]

16. Glutamate 5 semialdehyde dehydrogenase, EC 1.2.1.41
   L-Glutamate 5-phosphate + H+ + NADH -> L-Glutamate 5-semialdehyde + NAD+ + Phosphate  (cytosol)
   Genes: BACSTE_RS11740 [WP_005656372_1]

17. Aminopeptidase (pro-gly)
   H2O + L-Prolinylglycine -> Glycine + L-Proline  (cytosol)
   Genes: BACSTE_RS14600 [WP_005657527_1]

18. Arginine decarboxylase, EC 4.1.1.19
   L-Arginine + H+ -> Agmatine + CO2  (periplasm)
   Genes: speA [WP_005656024_1]

19. Carbamoyl-phosphate synthase (glutamine-hydrolysing), EC 6.3.5.5
   2 ATP + L-Glutamine + H2O + Bicarbonate -> 2 ADP + Carbamoyl phosphate + L-Glutamate + 2 H+ + Phosphate  (cytosol)
   Genes: carB [WP_005656720_1] or (carB [WP_005656720_1] and carA [WP_005656722_1])